A KEGG organism pathway
Organism: Microbulbifer sp. YPW1 (Prokaryotes > Bacteria > other Gammaproteobacteria > Microbulbifer)
Projected from a reference pathway through KEGG orthologs, so not all of it need apply to this organism.
Only part of this genome's gene assignments is listed here.

Reaction sequence 1 (genes listed for only part of it):
(1) Pyruvate => (S)-2-Acetolactate. (S)-2-Acetolactate + CO2 <=> 2 Pyruvate (R00226, EC 2.2.1.6). Catalysed by acetolactate synthase I/III small subunit: ilvN (HUW35_10365).
(2) (S)-2-Acetolactate <=> 3-Hydroxy-3-methyl-2-oxobutanoic acid (R05071, EC 1.1.1.86). Catalysed by ketol-acid reductoisomerase: ilvC (HUW35_10370).
(3) 3-Hydroxy-3-methyl-2-oxobutanoic acid => (R)-2,3-Dihydroxy-3-methylbutanoate. (R)-2,3-Dihydroxy-3-methylbutanoate + NADP+ <=> 3-Hydroxy-3-methyl-2-oxobutanoic acid + NADPH + H+ (R04440, EC 1.1.1.86). Catalysed by ketol-acid reductoisomerase: ilvC.
* Alternative to steps 2-3: (S)-2-Acetolactate => (R)-2,3-Dihydroxy-3-methylbutanoate. (R)-2,3-Dihydroxy-3-methylbutanoate + NADP+ <=> (S)-2-Acetolactate + NADPH + H+ (R04439, EC 1.1.1.86). Catalysed by ketol-acid reductoisomerase: ilvC.
(4) (R)-2,3-Dihydroxy-3-methylbutanoate => 3-Methyl-2-oxobutanoic acid. (R)-2,3-Dihydroxy-3-methylbutanoate <=> 3-Methyl-2-oxobutanoic acid + H2O (R04441, EC 4.2.1.9). Catalysed by dihydroxy-acid dehydratase: ilvD (HUW35_03890).
(5) 3-Methyl-2-oxobutanoic acid <=> L-Valine. Reaction R01214.
(6) New starting compound: 2-Oxobutanoate => (S)-2-Aceto-2-hydroxybutanoate. Pyruvate + 2-Oxobutanoate <=> (S)-2-Aceto-2-hydroxybutanoate + CO2 (R08648, EC 2.2.1.6). Catalysed by acetolactate synthase I/III small subunit: ilvN.
(7) (S)-2-Aceto-2-hydroxybutanoate <=> (R)-3-Hydroxy-3-methyl-2-oxopentanoate (R05069, EC 1.1.1.86). Catalysed by ketol-acid reductoisomerase: ilvC.
(8) (R)-3-Hydroxy-3-methyl-2-oxopentanoate => (R)-2,3-Dihydroxy-3-methylpentanoate. (R)-2,3-Dihydroxy-3-methylpentanoate + NADP+ <=> (R)-3-Hydroxy-3-methyl-2-oxopentanoate + NADPH + H+ (R05068, EC 1.1.1.86). Catalysed by ketol-acid reductoisomerase: ilvC.
(9) (R)-2,3-Dihydroxy-3-methylpentanoate => (S)-3-Methyl-2-oxopentanoic acid. (R)-2,3-Dihydroxy-3-methylpentanoate <=> (S)-3-Methyl-2-oxopentanoic acid + H2O (R05070, EC 4.2.1.9). Catalysed by dihydroxy-acid dehydratase: ilvD.
(10) (S)-3-Methyl-2-oxopentanoic acid <=> L-Isoleucine. Reaction R02199.

Reaction sequence 2 (genes listed for only part of it):
(1) L-Aspartate => 4-Phospho-L-aspartate. Reaction R00480.
(2) 4-Phospho-L-aspartate => L-Aspartate 4-semialdehyde. L-Aspartate 4-semialdehyde + Orthophosphate + NADP+ <=> 4-Phospho-L-aspartate + NADPH + H+ (R02291, EC 1.2.1.11). Catalysed by aspartate-semialdehyde dehydrogenase: HUW35_18640.
(3) L-Aspartate 4-semialdehyde => (2S,4S)-4-Hydroxy-2,3,4,5-tetrahydrodipicolinate. Reaction R10147.
(4) (2S,4S)-4-Hydroxy-2,3,4,5-tetrahydrodipicolinate => 2,3,4,5-Tetrahydrodipicolinate. 2,3,4,5-Tetrahydrodipicolinate + NAD+ + H2O <=> (2S,4S)-4-Hydroxy-2,3,4,5-tetrahydrodipicolinate + NADH + H+ (R04198, EC 1.17.1.8). Catalysed by 4-hydroxy-tetrahydrodipicolinate reductase: dapB (HUW35_02605). Alternatively: 2,3,4,5-Tetrahydrodipicolinate + NADP+ + H2O <=> (2S,4S)-4-Hydroxy-2,3,4,5-tetrahydrodipicolinate + NADPH + H+ (R04199, EC 1.17.1.8). Catalysed by 4-hydroxy-tetrahydrodipicolinate reductase: dapB.
(5) 2,3,4,5-Tetrahydrodipicolinate => N-Succinyl-2-L-amino-6-oxoheptanedioate. Succinyl-CoA + 2,3,4,5-Tetrahydrodipicolinate + H2O <=> CoA + N-Succinyl-2-L-amino-6-oxoheptanedioate (R04365, EC 2.3.1.117). Catalysed by 2,3,4,5-tetrahydropyridine-2,6-dicarboxylate N-succinyltransferase: dapD (HUW35_18195).
(6) N-Succinyl-2-L-amino-6-oxoheptanedioate => N-Succinyl-LL-2,6-diaminoheptanedioate. N-Succinyl-LL-2,6-diaminoheptanedioate + 2-Oxoglutarate <=> N-Succinyl-2-L-amino-6-oxoheptanedioate + L-Glutamate (R04475, EC 2.6.1.17). Catalysed by N-succinyldiaminopimelate aminotransferase: dapC (HUW35_18180).
(7) N-Succinyl-LL-2,6-diaminoheptanedioate => LL-2,6-Diaminoheptanedioate. N-Succinyl-LL-2,6-diaminoheptanedioate + H2O <=> Succinate + LL-2,6-Diaminoheptanedioate (R02734, EC 3.5.1.18). Catalysed by succinyl-diaminopimelate desuccinylase: dapE (HUW35_18200).
(8) LL-2,6-Diaminoheptanedioate <=> meso-2,6-Diaminoheptanedioate (R02735, EC 5.1.1.7). Catalysed by diaminopimelate epimerase: dapF (HUW35_05720).
(9) meso-2,6-Diaminoheptanedioate => L-Lysine. meso-2,6-Diaminoheptanedioate <=> L-Lysine + CO2 (R00451, EC 4.1.1.20). Catalysed by diaminopimelate decarboxylase: lysA (HUW35_05715).

Reaction sequence 3 (genes listed for only part of it):
(1) 5-Phospho-alpha-D-ribose 1-diphosphate => 1-(5-Phospho-D-ribosyl)-ATP. 1-(5-Phospho-D-ribosyl)-ATP + Diphosphate <=> ATP + 5-Phospho-alpha-D-ribose 1-diphosphate (R01071, EC 2.4.2.17). Catalysed by ATP phosphoribosyltransferase: HUW35_01200; ATP phosphoribosyltransferase regulatory subunit: HUW35_05325.
(2) 1-(5-Phospho-D-ribosyl)-ATP => Phosphoribosyl-AMP. 1-(5-Phospho-D-ribosyl)-ATP + H2O <=> Phosphoribosyl-AMP + Diphosphate (R04035, EC 3.6.1.31). Catalysed by phosphoribosyl-ATP pyrophosphohydrolase: HUW35_07310.
(3) Phosphoribosyl-AMP => 5-(5-Phospho-D-ribosylaminoformimino)-1-(5-phosphoribosyl)-imidazole-4-carboxamide. Phosphoribosyl-AMP + H2O <=> 5-(5-Phospho-D-ribosylaminoformimino)-1-(5-phosphoribosyl)-imidazole-4-carboxamide (R04037, EC 3.5.4.19). Catalysed by phosphoribosyl-AMP cyclohydrolase: hisI (HUW35_07305).
(4) 5-(5-Phospho-D-ribosylaminoformimino)-1-(5-phosphoribosyl)-imidazole-4-carboxamide <=> N-(5'-Phospho-D-1'-ribulosylformimino)-5-amino-1-(5''-phospho-D-ribosyl)-4-imidazolecarboxamide (R04640, EC 5.3.1.16). Catalysed by phosphoribosylformimino-5-aminoimidazole carboxamide ribotide isomerase: hisA (HUW35_07920).
(5) N-(5'-Phospho-D-1'-ribulosylformimino)-5-amino-1-(5''-phospho-D-ribosyl)-4-imidazolecarboxamide => D-erythro-1-(Imidazol-4-yl)glycerol 3-phosphate. N-(5'-Phospho-D-1'-ribulosylformimino)-5-amino-1-(5''-phospho-D-ribosyl)-4-imidazolecarboxamide + L-Glutamine <=> D-erythro-1-(Imidazol-4-yl)glycerol 3-phosphate + 1-(5'-Phosphoribosyl)-5-amino-4-imidazolecarboxamide + L-Glutamate (R04558, EC 4.3.2.10). Catalysed by imidazole glycerol-phosphate synthase subunit HisF: hisF (HUW35_07925); imidazole glycerol-phosphate synthase subunit HisH: hisH (HUW35_07915).
(6) D-erythro-1-(Imidazol-4-yl)glycerol 3-phosphate => 3-(Imidazol-4-yl)-2-oxopropyl phosphate. D-erythro-1-(Imidazol-4-yl)glycerol 3-phosphate <=> 3-(Imidazol-4-yl)-2-oxopropyl phosphate + H2O (R03457, EC 4.2.1.19). Catalysed by imidazoleglycerol-phosphate dehydratase: hisB (HUW35_07910).
(7) 3-(Imidazol-4-yl)-2-oxopropyl phosphate => L-Histidinol phosphate. Reaction R03243.
(8) L-Histidinol phosphate => L-Histidinol. Reaction R03013.
(9) L-Histidinol => L-Histidinal. L-Histidinol + NAD+ <=> L-Histidinal + NADH + H+ (R03012, EC 1.1.1.23). Catalysed by histidinol dehydrogenase: hisD (HUW35_01195).
(10) L-Histidinal => L-Histidine. L-Histidinal + H2O + NAD+ <=> L-Histidine + NADH + H+ (R01163, EC 1.1.1.23). Catalysed by histidinol dehydrogenase: hisD.

Reaction sequence 4 (genes listed for only part of it):
(1) Phosphoenolpyruvate + D-Erythrose 4-phosphate => 2-Dehydro-3-deoxy-D-arabino-heptonate 7-phosphate. Reaction R01826.
(2) 2-Dehydro-3-deoxy-D-arabino-heptonate 7-phosphate => 3-Dehydroquinate. 2-Dehydro-3-deoxy-D-arabino-heptonate 7-phosphate <=> 3-Dehydroquinate + Orthophosphate (R03083, EC 4.2.3.4). Catalysed by 3-dehydroquinate synthase: aroB (HUW35_05430).
(3) 3-Dehydroquinate => 3-Dehydroshikimate. 3-Dehydroquinate <=> 3-Dehydroshikimate + H2O (R03084, EC 4.2.1.10). Catalysed by 3-dehydroquinate dehydratase II: aroQ (HUW35_08750).
(4) 3-Dehydroshikimate => Shikimate. Shikimate + NADP+ <=> 3-Dehydroshikimate + NADPH + H+ (R02413, EC 1.1.1.25). Catalysed by shikimate dehydrogenase: aroE (HUW35_06390).
(5) Shikimate => Shikimate 3-phosphate. ATP + Shikimate <=> ADP + Shikimate 3-phosphate (R02412, EC 2.7.1.71). Catalysed by shikimate kinase: HUW35_17615.
(6) Shikimate 3-phosphate => 5-O-(1-Carboxyvinyl)-3-phosphoshikimate. Reaction R03460.
(7) 5-O-(1-Carboxyvinyl)-3-phosphoshikimate => Chorismate. 5-O-(1-Carboxyvinyl)-3-phosphoshikimate <=> Chorismate + Orthophosphate (R01714, EC 4.2.3.5). Catalysed by chorismate synthase: aroC (HUW35_18690).

Reaction sequence 5:
(1) D-Fructose 6-phosphate + D-Glyceraldehyde 3-phosphate <=> D-Erythrose 4-phosphate + D-Xylulose 5-phosphate (R01067, EC 2.2.1.1). Catalysed by transketolase: tkt (HUW35_04575).
(2) D-Erythrose 4-phosphate + D-Fructose 6-phosphate <=> Sedoheptulose 7-phosphate + D-Glyceraldehyde 3-phosphate. Sedoheptulose 7-phosphate + D-Glyceraldehyde 3-phosphate <=> D-Erythrose 4-phosphate + D-Fructose 6-phosphate (R08575, EC 2.2.1.2). Catalysed by transaldolase: tal (HUW35_01870), tal (HUW35_08395).
(3) Sedoheptulose 7-phosphate + D-Glyceraldehyde 3-phosphate <=> D-Ribose 5-phosphate + D-Xylulose 5-phosphate (R01641, EC 2.2.1.1). Catalysed by transketolase: tkt.
(4) D-Xylulose 5-phosphate <=> D-Ribulose 5-phosphate. D-Ribulose 5-phosphate <=> D-Xylulose 5-phosphate (R01529, EC 5.1.3.1). Catalysed by ribulose-phosphate 3-epimerase: rpe (HUW35_08635).
(5) D-Ribulose 5-phosphate <=> D-Ribose 5-phosphate. D-Ribose 5-phosphate <=> D-Ribulose 5-phosphate (R01056, EC 5.3.1.6). Catalysed by ribose 5-phosphate isomerase A: rpiA (HUW35_04080).

Reaction sequence 6 (genes listed for only part of it):
(1) Chorismate => Anthranilate. Chorismate + Ammonia <=> Anthranilate + Pyruvate + H2O (R00985, EC 4.1.3.27). Catalysed by anthranilate synthase component I: HUW35_08640. Alternatively: Chorismate + L-Glutamine <=> Anthranilate + Pyruvate + L-Glutamate (R00986, EC 4.1.3.27). Catalysed by anthranilate synthase component I: HUW35_08640.
(2) Anthranilate => N-(5-Phospho-D-ribosyl)anthranilate. Reaction R01073.
(3) N-(5-Phospho-D-ribosyl)anthranilate => 1-(2-Carboxyphenylamino)-1-deoxy-D-ribulose 5-phosphate. Reaction R03509.
(4) 1-(2-Carboxyphenylamino)-1-deoxy-D-ribulose 5-phosphate => Indoleglycerol phosphate. 1-(2-Carboxyphenylamino)-1-deoxy-D-ribulose 5-phosphate <=> Indoleglycerol phosphate + CO2 + H2O (R03508, EC 4.1.1.48). Catalysed by indole-3-glycerol phosphate synthase: trpC (HUW35_08660).
(5) Indoleglycerol phosphate => L-Tryptophan. L-Serine + Indoleglycerol phosphate <=> L-Tryptophan + D-Glyceraldehyde 3-phosphate + H2O (R02722, EC 4.2.1.20). Catalysed by tryptophan synthase alpha chain: HUW35_18615.

Reaction sequence 7 (genes listed for only part of it):
(1) L-Glutamate => N-Acetyl-L-glutamate. Acetyl-CoA + L-Glutamate <=> CoA + N-Acetyl-L-glutamate (R00259, EC 2.3.1.1). Catalysed by glutamate N-acetyltransferase / amino-acid N-acetyltransferase: argJ (HUW35_00995); amino-acid N-acetyltransferase: argA (HUW35_03885).
(2) N-Acetyl-L-glutamate => N-Acetyl-L-glutamate 5-phosphate. ATP + N-Acetyl-L-glutamate <=> ADP + N-Acetyl-L-glutamate 5-phosphate (R02649, EC 2.7.2.8). Catalysed by acetylglutamate kinase: argB (HUW35_07055).
(3) N-Acetyl-L-glutamate 5-phosphate => N-Acetyl-L-glutamate 5-semialdehyde. Reaction R03443.
(4) N-Acetyl-L-glutamate 5-semialdehyde => N-Acetylornithine. Reaction R02283.
(5) N-Acetylornithine => L-Ornithine. N-Acetylornithine + H2O <=> Acetate + L-Ornithine (R00669, EC 3.5.1.16). Catalysed by acetylornithine deacetylase: argE (HUW35_03880). Alternatively: N-Acetylornithine + L-Glutamate <=> L-Ornithine + N-Acetyl-L-glutamate (R02282, EC 2.3.1.35). Catalysed by glutamate N-acetyltransferase / amino-acid N-acetyltransferase: argJ.

Reaction sequence 8:
(1) 3-Phospho-D-glycerate <=> 3-Phosphonooxypyruvate. 3-Phospho-D-glycerate + NAD+ <=> 3-Phosphonooxypyruvate + NADH + H+ (R01513, EC 1.1.1.95). Catalysed by D-3-phosphoglycerate dehydrogenase / 2-oxoglutarate reductase: serA (HUW35_04445).
(2) 3-Phosphonooxypyruvate <=> O-Phospho-L-serine. O-Phospho-L-serine + 2-Oxoglutarate <=> 3-Phosphonooxypyruvate + L-Glutamate (R04173, EC 2.6.1.52). Catalysed by phosphoserine aminotransferase: serC (HUW35_17530).
(3) O-Phospho-L-serine => L-Serine. O-Phospho-L-serine + H2O <=> L-Serine + Orthophosphate (R00582, EC 3.1.3.3). Catalysed by phosphoserine phosphatase: serB (HUW35_05010).

Reaction sequence 9:
(1) Oxaloacetate + Acetyl-CoA => Citrate. Citrate + CoA <=> Acetyl-CoA + H2O + Oxaloacetate (R00351, EC 2.3.3.1, 2.3.3.5). Catalysed by citrate synthase: gltA (HUW35_11925); 2-methylcitrate synthase: prpC (HUW35_14905).
(2) Citrate => Isocitrate. Citrate <=> cis-Aconitate + H2O (R01325, EC 4.2.1.3). Catalysed by aconitate hydratase 2 / 2-methylisocitrate dehydratase: acnB (HUW35_14340). Then: Isocitrate <=> cis-Aconitate + H2O (R01900, EC 4.2.1.3). Catalysed by aconitate hydratase 2 / 2-methylisocitrate dehydratase: acnB. Alternatively: Citrate <=> Isocitrate (R01324, EC 4.2.1.3). Catalysed by aconitate hydratase 2 / 2-methylisocitrate dehydratase: acnB.
(3) Isocitrate => 2-Oxoglutarate. Isocitrate + NADP+ <=> Oxalosuccinate + NADPH + H+ (R01899, EC 1.1.1.42). Catalysed by isocitrate dehydrogenase: icd (HUW35_15845). Then: Oxalosuccinate <=> 2-Oxoglutarate + CO2 (R00268, EC 1.1.1.42). Catalysed by isocitrate dehydrogenase: icd. Alternatively: Isocitrate + NADP+ <=> 2-Oxoglutarate + CO2 + NADPH + H+ (R00267, EC 1.1.1.42). Catalysed by isocitrate dehydrogenase: icd.

Reaction sequence 10:
(1) L-Serine => O-Acetyl-L-serine. L-Serine + Acetyl-CoA <=> O-Acetyl-L-serine + CoA (R00586, EC 2.3.1.30). Catalysed by serine O-acetyltransferase: cysE (HUW35_01420), cysE (HUW35_04955).
(2) O-Acetyl-L-serine + Hydrogen sulfide => L-Cysteine. O-Acetyl-L-serine + Hydrogen sulfide <=> L-Cysteine + Acetate (R00897, EC 2.5.1.47). Catalysed by cysteine synthase: cysK (HUW35_07540).

Reaction sequence 11 (genes listed for only part of it):
(1) Pyruvate => (R)-2-Methylmalate. Reaction R07399.
(2) (R)-2-Methylmalate => 2-Methylmaleate. (R)-2-Methylmalate <=> 2-Methylmaleate + H2O (R03896, EC 4.2.1.35). Catalysed by 3-isopropylmalate/(R)-2-methylmalate dehydratase large subunit: leuC (HUW35_18660); 3-isopropylmalate/(R)-2-methylmalate dehydratase small subunit: leuD (HUW35_17135), leuD (HUW35_18655).
(3) 2-Methylmaleate => D-erythro-3-Methylmalate. 2-Methylmaleate + H2O <=> D-erythro-3-Methylmalate (R03898, EC 4.2.1.35). Catalysed by 3-isopropylmalate/(R)-2-methylmalate dehydratase large subunit: leuC; 3-isopropylmalate/(R)-2-methylmalate dehydratase small subunit: leuD.
(4) D-erythro-3-Methylmalate => 2-Oxobutanoate. 2-Oxobutanoate + CO2 + NADH + H+ <=> D-erythro-3-Methylmalate + NAD+ (R00994, EC 1.1.1.85). Catalysed by 3-isopropylmalate dehydrogenase: leuB (HUW35_18650).

Reaction sequence 12 (genes listed for only part of it):
(1) Carbamoyl phosphate + L-Ornithine => L-Citrulline. Carbamoyl phosphate + L-Ornithine <=> Orthophosphate + L-Citrulline (R01398, EC 2.1.3.3). Catalysed by ornithine carbamoyltransferase: argF (HUW35_00080).
(2) L-Citrulline + L-Aspartate => N-(L-Arginino)succinate. Reaction R01954.
(3) N-(L-Arginino)succinate => L-Arginine + Fumarate. N-(L-Arginino)succinate <=> Fumarate + L-Arginine (R01086, EC 4.3.2.1). Catalysed by argininosuccinate lyase: argH (HUW35_05685).

Further reactions:
* L-Homocysteine => L-Methionine. 5-Methyltetrahydrofolate + L-Homocysteine <=> Tetrahydrofolate + L-Methionine (R00946, EC 2.1.1.13). Catalysed by 5-methyltetrahydrofolate--homocysteine methyltransferase: metH (HUW35_16365).
* L-Homocysteine => L-Methionine. 5-Methyltetrahydropteroyltri-L-glutamate + L-Homocysteine <=> Tetrahydropteroyltri-L-glutamate + L-Methionine (R04405, EC 2.1.1.14). Catalysed by 5-methyltetrahydropteroyltriglutamate--homocysteine methyltransferase: metE (HUW35_01695).
* N-Acetyl-L-citrulline => L-Citrulline. N-Acetyl-L-citrulline + H2O <=> Acetate + L-Citrulline (R09107, EC 3.5.1.16). Catalysed by acetylornithine deacetylase: argE.
* 2-Phospho-D-glycerate <=> Phosphoenolpyruvate. 2-Phospho-D-glycerate <=> Phosphoenolpyruvate + H2O (R00658, EC 4.2.1.11). Catalysed by enolase 1/2/3: eno (HUW35_13295).
* Phosphoenolpyruvate => Pyruvate. ATP + Pyruvate <=> ADP + Phosphoenolpyruvate (R00200, EC 2.7.1.40). Catalysed by pyruvate kinase: pyk (HUW35_02335), pyk (HUW35_11040).
* L-Threonine => 2-Oxobutanoate. L-Threonine <=> 2-Oxobutanoate + Ammonia (R00996, EC 4.3.1.19). Catalysed by threonine dehydratase: ilvA (HUW35_04075).
* Chorismate <=> Prephenate (R01715, EC 5.4.99.5). Catalysed by chorismate mutase / prephenate dehydratase: pheA (HUW35_17525).
* Prephenate => Phenylpyruvate. Prephenate <=> Phenylpyruvate + H2O + CO2 (R01373, EC 4.2.1.51). Catalysed by chorismate mutase / prephenate dehydratase: pheA.
* L-Arogenate => L-Phenylalanine. L-Arogenate <=> L-Phenylalanine + H2O + CO2 (R00691, EC 4.2.1.51). Catalysed by chorismate mutase / prephenate dehydratase: pheA.
* L-Aspartate 4-semialdehyde => L-2,4-Diaminobutanoate. L-Glutamate + L-Aspartate 4-semialdehyde <=> 2-Oxoglutarate + L-2,4-Diaminobutanoate (R06977, EC 2.6.1.76). Catalysed by diaminobutyrate-2-oxoglutarate transaminase: ectB (HUW35_09775).
* 3-Methyl-2-oxobutanoic acid => alpha-Isopropylmalate. alpha-Isopropylmalate + CoA <=> Acetyl-CoA + 3-Methyl-2-oxobutanoic acid + H2O (R01213, EC 2.3.3.13). Catalysed by 2-isopropylmalate synthase: HUW35_10420.
* alpha-Isopropylmalate => (2R,3S)-3-Isopropylmalate. (2R,3S)-3-Isopropylmalate <=> alpha-Isopropylmalate (R10170, EC 4.2.1.33). Catalysed by 3-isopropylmalate/(R)-2-methylmalate dehydratase large subunit: leuC; 3-isopropylmalate/(R)-2-methylmalate dehydratase small subunit: leuD.
* (2R,3S)-3-Isopropylmalate => 4-Methyl-2-oxopentanoate. (2R,3S)-3-Isopropylmalate + NAD+ <=> 4-Methyl-2-oxopentanoate + CO2 + NADH + H+ (R10052, EC 1.1.1.85). Catalysed by 3-isopropylmalate dehydrogenase: leuB.
* L-Glutamine => L-Glutamate. 2 L-Glutamate + NADP+ <=> L-Glutamine + 2-Oxoglutarate + NADPH + H+ (R00114, EC 1.4.1.13). Catalysed by glutamate synthase (NADPH) large chain: gltB (HUW35_05425).
* L-Serine => Pyruvate. L-Serine <=> Pyruvate + Ammonia (R00220, EC 4.3.1.19). Catalysed by threonine dehydratase: ilvA.
* O-Phospho-L-serine => L-Cysteine. O-Phospho-L-serine + Hydrogen sulfide <=> L-Cysteine + Orthophosphate (R07274, EC 2.5.1.47). Catalysed by cysteine synthase: cysK.
* O-Acetyl-L-serine => S-Sulfo-L-cysteine. O-Acetyl-L-serine + Thiosulfate <=> S-Sulfo-L-cysteine + Acetate (R03132, EC 2.5.1.144). Catalysed by S-sulfo-L-cysteine synthase (O-acetyl-L-serine-dependent): cysM (HUW35_17860).
* L-Histidinol => L-Histidine. L-Histidinol + 2 NAD+ + H2O <=> L-Histidine + 2 NADH + 2 H+ (R01158, EC 1.1.1.23). Catalysed by histidinol dehydrogenase: hisD.

Name of this pathway: Biosynthesis of amino acids - Microbulbifer sp. YPW1
KEGG pathway micy01230
Class: Pathway map

This map presents a modular architecture of the biosynthesis pathways of twenty amino acids, which may be viewed as consisting of the core part and its extensions. The core part is the KEGG module for conversion of three-carbon compounds from glyceraldehyde-3P to pyruvate, together with the pathways around serine and glycine. This KEGG module is the most conserved one in the KEGG MODULE database and is found in almost all the completely sequenced genomes. The extensions are the pathways containing the reaction modules RM001, RM033, RM032, and RM002 for biosynthesis of branched-chain amino acids (left) and basic amino acids (bottom), and the pathways for biosynthesis of histidine and aromatic amino acids (top right). It is interesting to note that the so-called essential amino acids that cannot be synthesized in human and other organisms generally appear in these extensions. Furthermore, the bottom extension of basic amino acids appears to be most divergent containing multiple pathways for lysine biosynthesis and multiple gene sets for arginine biosynthesis.

Modules complete in this genome:
* Valine/isoleucine biosynthesis, pyruvate => valine / 2-oxobutanoate => isoleucine (M00019)
* Serine biosynthesis, glycerate-3P => serine (M00020)
* Cysteine biosynthesis, serine => cysteine (M00021)
* Shikimate pathway, phosphoenolpyruvate + erythrose-4P => chorismate (M00022)
* Tryptophan biosynthesis, chorismate => tryptophan (M00023)
* Histidine biosynthesis, PRPP => histidine (M00026)
* Ornithine biosynthesis, glutamate => ornithine (M00028)
* Ectoine biosynthesis, aspartate => ectoine (M00033)
* Citrate cycle, first carbon oxidation, oxaloacetate => 2-oxoglutarate (M00010)
* Glycolysis, core module involving three-carbon compounds (M00002)
* Pentose phosphate pathway, non-oxidative phase, fructose-6P => ribose-5P (M00007)
* Lysine biosynthesis, succinyl-DAP pathway, aspartate => lysine (M00016)
* Isoleucine biosynthesis, threonine => 2-oxobutanoate => isoleucine (M00570)
* Leucine biosynthesis, 2-oxoisovalerate => 2-oxoisocaproate (M00432)
